AGORA2 Streptococcus agalactiae GB00092: Nucleotide salvage pathway
Organism: Streptococcus agalactiae GB00092
4 reactions and 9 genes.

1. Adenine Phosphoribosyltransferase, EC 2.4.2.7, 2.4.2.8
   Adenine + 5-Phospho-alpha-D-ribose 1-diphosphate => AMP + Diphosphate  (cytosol)
   Genes: SAG0309_RS121225 or QOR44_RS06015

2. Guanine Phosphoribosyltransferase, EC 2.4.2.22, 2.4.2.7, 2.4.2.8
   Guanine + 5-Phospho-alpha-D-ribose 1-diphosphate => GMP + Diphosphate  (cytosol)
   Genes: hpt or SAG0309_RS115955

3. Hypoxanthine Phosphoribosyltransferase (Hypoxanthine), EC 2.4.2.8
   Hypoxanthine + 5-Phospho-alpha-D-ribose 1-diphosphate => IMP + Diphosphate  (cytosol)
   Genes: hpt or SAG0309_RS115955

4. uracil phosphoribosyltransferase, EC 2.4.2.9
   5-Phospho-alpha-D-ribose 1-diphosphate + uracil => Diphosphate + UMP  (cytosol)
   Genes: SAG0309_RS117645 and (WP_000103845.1 or SAG0309_RS117645 or upp or SAG0309_RS114685 or WP_000156043.1)

Genes: SAG0309_RS121225, QOR44_RS06015, hpt, SAG0309_RS115955, SAG0309_RS117645, WP_000103845.1, upp, SAG0309_RS114685, WP_000156043.1